One subsystem of 682148.3 (emmamglass/bacterialvaginosis_interactions), a genome-scale metabolic model of Gardnerella vaginalis 5-1: 8 reactions and 6 genes.
The model file names no subsystems; reactions are grouped by the subsystem or pathway that their identifiers have in BiGG, VMH, KEGG or MetaCyc, so a group may be only a fragment of its pathway.
Identifiers like gva:HMPREF0424_1105 are KEGG genes, often of other species, which seem to stand in for this genome's matching genes.

reaction | equation | compartment | EC | gene rule | PMID
Udp-N-Acetylmuramoyl-L-Alanyl-D-Glutamyl-L-Lysine:Alanyl-D-Alanine Ligase (Adp-Forming) | UDP-N-acetylmuramoyl-L-alanyl-D-glutamyl-L-lysine + ATP + Ala-Ala <=> UDP-N-acetylmuramoyl-L-alanyl-D-glutamyl-L-lysyl-D-alanyl-D-alanine + ADP + Phosphate + H+ | cytosol | 6.3.2.10 | gva:HMPREF0424_1105 or slac:SKTS_14590 | -
Undecaprenyl-diphosphate phosphohydrolase | Bactoprenyl diphosphate + H2O => Phosphate + 2 H+ + Undecaprenylphosphate | cytosol | 3.6.1.27 | slu:KE3_1649 | -
Udpmurac(Oyl-L-Ala-D-Gamma-Glu-L-Lys-D-Ala-D-Ala):Undecaprenyl-Phosphate Phospho-N-Acetylmuramoyl-Pentapeptide-Transferase | Undecaprenylphosphate + UDPMurAc(oyl-L-Ala-D-gamma-Glu-L-Lys-D-Ala-D-Ala) <=> MurAc(oyl-L-Ala-D-gamma-Glu-L-Lys-D-Ala-D-Ala)-diphospho- undecaprenol + UMP | cytosol | 2.7.8.13 | gva:HMPREF0424_1104 | -
Udp-N-Acetylmuramoyl-L-Alanyl-Gamma-D-Glutamyl-Meso-2,6-Diaminopimeloyl-D-Alanyl-D-Alanine:Undecaprenyl-Phosphate Phospho-N-Acetylmuramoyl-Pentapeptide-Transferase | Undecaprenylphosphate + UDP-N-acetylmuramoyl-L-alanyl-D-glutamyl-6-carboxy-L-lysyl-D-alanyl- D-alanine <=> UMP + Undecaprenyl-diphospho-N-acetylmuramoyl-L-alanyl-D-glutamyl-meso-2-6-diaminopimeloyl-D-alanyl-D-alanine | cytosol | 2.7.8.13 | gva:HMPREF0424_1104 | -
Udp-N-Acetyl-D-Glucosamine:Undecaprenyl-Diphospho-N-Acetylmuramoyl-L-Alanyl-Gamma-D-Glutamyl-Meso-2,6-Diaminopimeloyl-D-Alanyl-D-Alanine 4-Beta-N-Acetylglucosaminlytransferase | Undecaprenyl-diphospho-N-acetylmuramoyl-L-alanyl-D-glutamyl-meso-2-6-diaminopimeloyl-D-alanyl-D-alanine + UDP-N-acetylglucosamine <=> Undecaprenyl-diphospho-N-acetylmuramoyl--N-acetylglucosamine-L-ala-D-glu-meso-2-6-diaminopimeloyl-D-ala-D-ala + UDP | cytosol | 2.4.1.227 | lxy:O159_16300 or gva:HMPREF0424_1101 | -
Udp-N-Acetyl-D-Glucosamine:N-Acetyl-Alpha-D-Muramyl(Oyl-L-Ala-Gamma-D-Glu-L-Lys-D-Ala-D-Ala)-Diphosphoundecaprenol 4-Beta-N-Acetylglucosaminlytransferase | MurAc(oyl-L-Ala-D-gamma-Glu-L-Lys-D-Ala-D-Ala)-diphospho- undecaprenol + UDP-N-acetylglucosamine <=> Undecaprenyl-diphospho-N-acetylmuramoyl-(N-acetylglucosamine)-L-alanyl-gamma-D-glutamyl-L-lysyl-D-alanyl-D-alanine + UDP | cytosol | 2.4.1.227 | lxy:O159_16300 or gva:HMPREF0424_1101 | -
UDP-N-acetylmuramoyl-L-alanyl-D-glutamate:L-lysine ligase | ATP + L-Lysine + UDP-N-acetylmuramoyl-L-alanyl-D-glutamate => UDP-N-acetylmuramoyl-L-alanyl-gamma-D-glutamyl-L-lysine + ADP + Phosphate + H+ | cytosol | 6.3.2.7 | - | -
UDP-N-acetylmuramoyl-L-alanyl-D-glutamyl-L-lysine:alanyl-D-alanine | UDP-N-acetylmuramoyl-L-alanyl-gamma-D-glutamyl-L-lysine + ATP + Ala-Ala => UDPMurAc(oyl-L-Ala-D-gamma-Glu-L-Lys-D-Ala-D-Ala) + ADP + Phosphate + H+ | cytosol | 6.3.2.10 | - | -

Genes: lxy:O159_16300, gva:HMPREF0424_1101, gva:HMPREF0424_1105, slac:SKTS_14590, gva:HMPREF0424_1104, slu:KE3_1649

Subsystem: Peptidoglycan biosynthesis